One subsystem of Model Exported from COBRA Toolbox (hongzhonglu/yeast_GEM_multi_omics_analysis), a genome-scale metabolic model of Saccharomyces cerevisiae S288C: 42 reactions and 24 genes.

1. carbamoyl-phosphate synthase (glutamine-hydrolysing)
   2 ATP + bicarbonate + H2O + L-glutamine → 2 ADP + carbamoyl phosphate + 2 H+ + L-glutamate + phosphate  (cytoplasm)
   Genes: URA2 [YJL130C] and CPA2 [YJR109C] and CPA1 [YOR303W]

2. aspartate carbamoyltransferase
   carbamoyl phosphate + L-aspartate → H+ + N-carbamoyl-L-aspartate + phosphate  (cytoplasm)
   Genes: URA2 [YJL130C]

3. dihydroorotase
   (S)-dihydroorotate + H2O ⇌ H+ + N-carbamoyl-L-aspartate  (cytoplasm)
   Genes: URA4 [YLR420W]

4. dCMP deaminase
   dCMP + H+ + H2O ⇌ ammonium + dUMP  (cytoplasm)
   Genes: DCD1 [YHR144C]

5. thymidylate synthase
   5,10-methylenetetrahydrofolate + dUMP → dihydrofolic acid + dTMP  (cytoplasm)
   Genes: CDC21 [YOR074C]

6. 5'-nucleotidase (dUMP)
   dUMP + H2O → 2'-deoxyuridine + phosphate  (cytoplasm)

7. deoxyuridine kinase (ATP:deoxyuridine)
   2'-deoxyuridine + ATP → ADP + dUMP + H+  (cytoplasm)

8. dihydoorotic acid dehydrogenase
   (S)-dihydroorotate + fumarate → orotate + succinate  (cytoplasm)
   Genes: URA1 [YKL216W]

9. orotate phosphoribosyltransferase
   diphosphate + orotidine 5'-(dihydrogen phosphate) ⇌ orotate + PRPP  (cytoplasm)
   Genes: URA5 [YML106W] or URA10 [YMR271C]

10. nucleoside diphosphatase
   H2O + UDP → H+ + phosphate + UMP  (cytoplasm)
   Genes: GDA1 [YEL042W]

11. nucleoside diphosphate kinase
   ATP + dTDP → ADP + dTTP  (cytoplasm)
   Genes: YNK1 [YKL067W]

12. nucleoside diphosphate kinase
   ATP + dUDP ⇌ ADP + dUTP  (cytoplasm)
   Genes: YNK1 [YKL067W]

13. nucleoside-diphosphate kinase (ATP:UDP)
   ATP + UDP → ADP + UTP  (cytoplasm)
   Genes: YNK1 [YKL067W]

14. CTP synthase (NH3)
   ammonium + ATP + UTP → ADP + CTP + 2 H+ + phosphate  (cytoplasm)
   Genes: URA7 [YBL039C] or URA8 [YJR103W]

15. ribonucleoside-triphosphate reductase (CTP)
   CTP + H+ + TRX1 → dCTP + H2O + TRX1 disulphide  (cytoplasm)
   Genes: TRX2 [YGR209C]
   Note: alternative MetaNetX ID MNXR137378 (PR #220) | model.S(601,742) curated (PR #222)

16. ribonucleoside-triphosphate reductase (UTP)
   H+ + UTP + TRX1 → dUTP + H2O + TRX1 disulphide  (cytoplasm)
   Genes: TRX2 [YGR209C]
   Note: alternative MetaNetX ID MNXR137379 (PR #220) | model.S(601,744) curated (PR #222)

17. orotidine-5'-phosphate decarboxylase
   H+ + orotidine 5'-(dihydrogen phosphate) → CO2 + UMP  (cytoplasm)
   Genes: URA3 [YEL021W]

18. UMP kinase
   ATP + UMP → ADP + UDP  (cytoplasm)
   Genes: URA6 [YKL024C]

19. ribonucleotide reductase
   CDP + H+ + TRX1 → dCDP + H2O + TRX1 disulphide  (cytoplasm)
   Genes: RNR1 [YER070W] or RNR4 [YGR180C] or RNR3 [YIL066C] or RNR2 [YJL026W]
   Note: alternative MetaNetX ID MNXR137339 (PR #220) | model.S(607,748) curated (PR #222)

20. CMP nucleosidase
   CMP + H2O → cytosine + ribose-5-phosphate  (cytoplasm)

21. yUMP synthetase
   ribose-5-phosphate + uracil ⇌ H2O + pseudouridine 5'-phosphate  (cytoplasm)
   Genes: DEG1 [YFL001W] or PUS2 [YGL063W] or PUS4 [YNL292W] or PUS1 [YPL212C]

22. cytidylate kinase (CMP)
   ATP + CMP → ADP + CDP  (cytoplasm)
   Genes: URA6 [YKL024C]

23. nucleoside diphosphate kinase
   ATP + CDP → ADP + CTP  (cytoplasm)
   Genes: YNK1 [YKL067W]

24. ribonucleotide reductase
   CDP + H+ + TRX1 → dCDP + H2O + TRX1 disulphide  (cytoplasm)
   Genes: RNR1 [YER070W] or RNR4 [YGR180C] or RNR3 [YIL066C] or RNR2 [YJL026W]
   Note: alternative MetaNetX ID MNXR137339 (PR #220) | model.S(601,747) curated (PR #222)

25. nucleoside diphosphate kinase
   ATP + dCDP → ADP + dCTP  (cytoplasm)
   Genes: YNK1 [YKL067W]

26. cytidylate kinase (dCMP)
   ATP + dCMP ⇌ ADP + dCDP  (cytoplasm)
   Genes: URA6 [YKL024C]

27. alkaline phosphatase
   H2O + uridine 2'-phosphate → phosphate + uridine  (cytoplasm)

28. pyrimidine-nucleoside phosphorylase (uracil)
   phosphate + uridine ⇌ alpha-D-ribose 1-phosphate(2-) + uracil  (cytoplasm)

29. Uridine 3'-monophosphate phosphohydrolase
   H2O + 3'-UMP → phosphate + uridine  (cytoplasm)

30. alkaline phosphatase
   H2O + cytidine 2'-phosphate → cytidine + phosphate  (cytoplasm)

31. deoxynucleotide 3'-phosphatase
   H2O + thymidine 3'-monophosphate → phosphate + thymidine  (cytoplasm)

32. thymidine kinase (ATP:thymidine)
   ATP + thymidine → ADP + dTMP + H+  (cytoplasm)

33. nucleotide-specific phosphatase (thymidine 5'-monophosphate)
   H2O + thymidine 5'-monophosphate → phosphate + thymidine  (cytoplasm)
   Note: added after the Biolog update (PR #149); thymidine 5'-monophosphate_P Source

34. nucleoside diphosphate kinase
   ATP + CDP → ADP + CTP  (cytoplasm)
   Genes: YNK1 [YKL067W]
   Note: New rxns from databases curation (PR #304)

35. nucleoside diphosphate kinase
   ATP + dADP → ADP + dATP  (cytoplasm)
   Genes: YNK1 [YKL067W]
   Note: New rxns from databases curation (PR #304)

36. nucleoside diphosphate kinase
   ATP + dCDP → ADP + dCTP  (cytoplasm)
   Genes: YNK1 [YKL067W]
   Note: New rxns from databases curation (PR #304)

37. nucleoside diphosphate kinase
   ATP + dGDP → ADP + dGTP  (cytoplasm)
   Genes: YNK1 [YKL067W]
   Note: New rxns from databases curation (PR #304)

38. nucleoside diphosphate kinase
   ATP + dTDP → ADP + dTTP  (cytoplasm)
   Genes: YNK1 [YKL067W]
   Note: New rxns from databases curation (PR #304)

39. nucleoside diphosphate kinase
   ATP + GDP → ADP + GTP  (cytoplasm)
   Genes: YNK1 [YKL067W]
   Note: New rxns from databases curation (PR #304)

40. nucleoside diphosphate kinase
   ATP + IDP → ADP + ITP  (cytoplasm)
   Genes: YNK1 [YKL067W]
   Note: New rxns from databases curation (PR #304)

41. nucleoside diphosphate kinase
   ATP + dIDP ⇌ ADP + dITP  (cytoplasm)
   Genes: YNK1 [YKL067W]
   Note: New rxns from databases curation (PR #304)

42. nucleoside diphosphate kinase
   ATP + dUDP ⇌ ADP + dUTP  (cytoplasm)
   Genes: YNK1 [YKL067W]
   Note: New rxns from databases curation (PR #304)

Subsystem: Pyrimidine metabolism